Drug metabolism - other enzymes in Clostridiales bacterium UBA643 (metagenomic species pangenome msp_1293)
Subsystem of Gut microbiome atlas model msp_1293, a genome-scale metabolic model of Clostridiales bacterium UBA643 (metagenomic species pangenome msp_1293). It holds 8 reactions.
The model file names no subsystems; reactions are grouped by the subsystem or pathway that their identifiers have in BiGG, VMH, KEGG or MetaCyc, so a group may be only a fragment of its pathway.

1. 5,6-dihydro-5-fluorouracil amidohydrolase, EC 3.5.2.2
   H2O + 5-Fluorodihydrouracil → H+ + 2-Fluoro-3-ureidopropionic acid  (cytosol)

2. ATP:5-fluorouridine 5'-phosphotransferase, EC 2.7.1.48
   ATP + 5-Fluorouridine ⇌ ADP + 5-Fluorouridine monophosphate  (cytosol)

3. ATP:5-fluorodeoxyuridine 5'-phosphotransferase, EC 2.7.1.21
   ATP + Floxuridine → ADP + 5-Fluorodeoxyuridine monophosphate  (cytosol)

4. 6-thioinosine 5'-monophosphate:diphosphate, EC 2.4.2.8
   PRPP + Mercaptopurine ⇌ PPi + 6-Thioinosine 5'-monophosphate  (cytosol)

5. 6-thioinosine 5'-monophosphate:NAD+ oxidoreductase, EC 1.1.1.205
   H2O + NAD + 6-Thioinosine 5'-monophosphate ⇌ NADH + H+ + 6-Thioxanthine 5'-monophosphate  (cytosol)

6. 6-methylthiopurine 5'-monophosphate ribonucleotide:diphosphate, EC 2.4.2.8
   PRPP + 6-Methylmercaptopurine → PPi + 6-Methylthioinosine-5'-monophosphate  (cytosol)

7. 6-thioguanosine monophosphate:diphosphate, EC 2.4.2.8
   PRPP + Thioguanine ⇌ PPi + 6-Thioguanosine monophosphate  (cytosol)

8. 6-thioxanthine 5'-monophosphate:L-glutamine amido-ligase, EC 6.3.5.2
   PPi + AMP + L-Glutamate + H+ + 6-Thioguanosine monophosphate → H2O + ATP + L-Glutamine + 6-Thioxanthine 5'-monophosphate  (cytosol)